One subsystem of iHeri (maureencarey/paradigm), a genome-scale metabolic model of an organism or community that the file does not name: 3 reactions.
The model file names no subsystems; reactions are grouped by the subsystem or pathway that their identifiers have in BiGG, VMH, KEGG or MetaCyc, so a group may be only a fragment of its pathway.

reaction | equation | compartment | EC | gene rule | PMID
Glutathione peridoxase | 2 Reduced glutathione + Hydrogen peroxide => Oxidized glutathione + 2 H2O | cytoplasm | 1.11.1.9 | - | -
Glutathione hydralase (periplasmic) | Reduced glutathione + H2O => Cys Gly + L-Glutamate | cytoplasm | 3.4.19.13 | - | -
Glutathione peroxidase | 2 Reduced glutathione + Hydrogen peroxide => Oxidized glutathione + 2 H2O | extracellular | 1.11.1.9 | - | -

Subsystem: Glutathione metabolism